Fatty acid elongation in Bacteroidales bacterium Bact_14
Subsystem of 1674828.0 (lanl/friendlyNets), a genome-scale metabolic model of Bacteroidales bacterium Bact_14. It holds 15 reactions and 2 genes.
The model file names no subsystems; reactions are grouped by the subsystem or pathway that their identifiers have in BiGG, VMH, KEGG or MetaCyc, so a group may be only a fragment of its pathway.

reaction | equation | compartment | EC | gene rule | PMID
(S)-3-Hydroxyhexadecanoyl-CoA:NAD+ oxidoreductase | NAD + (S)-3-Hydroxyhexadecanoyl-CoA <=> NADH + 3-Oxopalmitoyl-CoA + H+ | cytosol | 1.1.1.211, 1.1.1.35 | MDA3822263.1 | -
myristoyl-CoA:acetylCoA C-myristoyltransferase | Myristoyl-CoA + Acetyl-CoA <=> CoA + 3-Oxopalmitoyl-CoA | cytosol | 2.3.1.155, 2.3.1.16 | MDA3822261.1 | -
Hexanoyl-CoA:acetyl-CoA C-acyltransferase | Hexanoyl-CoA + Acetyl-CoA <=> 3-Oxooctanoyl-CoA + CoA | cytosol | 2.3.1.16 | MDA3822261.1 | -
(S)-Hydroxyoctanoyl-CoA:NAD+ oxidoreductase | (S)-Hydroxyoctanoyl-CoA + NAD <=> NADH + H+ + 3-Oxooctanoyl-CoA | cytosol | 1.1.1.211, 1.1.1.35 | MDA3822263.1 | -
(S)-3-Hydroxytetradecanoyl-CoA:NAD+ oxidoreductase | (S)-3-Hydroxytetradecanoyl-CoA + NAD <=> 3-Oxotetradecanoyl-CoA + NADH + H+ | cytosol | 1.1.1.211, 1.1.1.35 | MDA3822263.1 | -
(S)-Hydroxydecanoyl-CoA:NAD+ oxidoreductase | (S)-Hydroxydecanoyl-CoA + NAD <=> 3-Oxodecanoyl-CoA + NADH + H+ | cytosol | 1.1.1.211, 1.1.1.35 | MDA3822263.1 | -
Octanoyl-CoA:acetyl-CoA C-acyltransferase | Acetyl-CoA + Octanoyl-CoA <=> CoA + 3-Oxodecanoyl-CoA | cytosol | 2.3.1.16 | MDA3822261.1 | -
Decanoyl-CoA:acetyl-CoA C-acyltransferase | Acetyl-CoA + Decanoyl-CoA <=> 3-Oxododecanoyl-CoA + CoA | cytosol | 2.3.1.16 | MDA3822261.1 | -
(S)-3-Hydroxydodecanoyl-CoA:NAD+ oxidoreductase | (S)-3-Hydroxydodecanoyl-CoA + NAD <=> NADH + H+ + 3-Oxododecanoyl-CoA | cytosol | 1.1.1.211, 1.1.1.35 | MDA3822263.1 | -
(S)-Hydroxyhexanoyl-CoA:NAD+ oxidoreductase | (S)-Hydroxyhexanoyl-CoA + NAD <=> 3-Oxohexanoyl-CoA + NADH + H+ | cytosol | 1.1.1.211, 1.1.1.35 | MDA3822263.1 | -
butanoyl-CoA:acetyl-CoA C-butanoyltransferase | Acetyl-CoA + Butyryl-CoA <=> CoA + 3-Oxohexanoyl-CoA | cytosol | 2.3.1.16, 2.3.1.9 | MDA3822261.1 | -
(S)-Hydroxydecanoyl-CoA hydro-lyase | (S)-Hydroxydecanoyl-CoA => H2O + (2E)-Decenoyl-CoA | cytosol | 4.2.1.17, 4.2.1.74 | - | -
(S)-3-Hydroxydodecanoyl-CoA hydro-lyase | (S)-3-Hydroxydodecanoyl-CoA => H2O + (2E)-Dodecenoyl-CoA | cytosol | 4.2.1.17, 4.2.1.74 | - | -
(S)-Hydroxyoctanoyl-CoA hydro-lyase | (S)-Hydroxyoctanoyl-CoA => H2O + (2E)-Octenoyl-CoA | cytosol | 4.2.1.17, 4.2.1.74 | - | -
(S)-Hydroxyhexanoyl-CoA hydro-lyase | (S)-Hydroxyhexanoyl-CoA => H2O + (2E)-Hexenoyl-CoA | cytosol | 4.2.1.-, 4.2.1.17, 4.2.1.74 | - | -